D-Glutamine and D-glutamate metabolism in Pyrolobus fumarii (strain DSM 11204 / 1A)
Subsystem of Path2Models BMID000000140676, a genome-scale metabolic model of Pyrolobus fumarii (strain DSM 11204 / 1A). It holds 3 reactions and 7 genes.
The model assigns no subsystems; reactions are grouped by the KEGG pathway of their KEGG reaction, so a group may be only a fragment of its pathway. Arrows are two-way because the pipeline did not curate directions.

1. L-Glutamine amidohydrolase, EC 1.4.1.13, 1.4.7.1, 3.5.1.2, 3.5.1.38, 4.3.3.6, 6.3.5.4, 6.3.5.5
   H2O + L-glutamine zwitterion <=> NH4(+) + L-glutamate  (intracellular)
   Genes: glnA or MetaCyc_GHUY_651_MONOMER or MetaCyc_GHUY_783_MONOMER or MetaCyc_GHUY_784_MONOMER or MetaCyc_GHUY_1487_MONOMER

2. L-glutamate:NAD+ oxidoreductase (deaminating), EC 1.4.1.2, 1.4.1.3, 1.4.1.4
   H2O + NAD(+) + L-glutamate <=> H(+) + NADH(2-) + NH4(+) + 2-oxoglutarate  (intracellular)
   Genes: PYRFU_RS00395 or PYRFU_RS02975

3. L-Glutamate:NADP+ oxidoreductase (deaminating), EC 1.4.1.13, 1.4.1.2, 1.4.1.3, 1.4.1.4
   H2O + NADP(+) + L-glutamate <=> H(+) + NH4(+) + 2-oxoglutarate + NADPH  (intracellular)
   Genes: PYRFU_RS00395 or PYRFU_RS02975

Genes: glnA, MetaCyc_GHUY_651_MONOMER, MetaCyc_GHUY_783_MONOMER, MetaCyc_GHUY_784_MONOMER, MetaCyc_GHUY_1487_MONOMER, PYRFU_RS00395, PYRFU_RS02975